Thiamin biosynthesis in Streptococcus pyogenes MGAS6180
Subsystem of Streptococcus_pyogenes_MGAS6180_SEED_model (yw595/SEED), a genome-scale metabolic model of Streptococcus pyogenes MGAS6180. It holds 3 reactions and 2 genes.
The model file names no subsystems; reactions are grouped by the subsystem or pathway that their identifiers have in BiGG, VMH, KEGG or MetaCyc, so a group may be only a fragment of its pathway.

reaction | equation | compartment | EC | gene rule | PMID
rxn00440: ATP:thiamin pyrophosphotransferase | ATP + Thiamin ⇌ AMP + TPP | cytosol | 2.7.6.2 | peg.312 | -
rxn02484: ATP:4-amino-5-hydroxymethyl-2-methylpyrimidine 5-phosphotransferase | ATP + Toxopyrimidine ⇌ ADP + 4-Amino-5-phosphomethyl-2-methylpyrimidine | cytosol | 2.7.1.49 | peg.117 | -
rxn03108: ATP:4-amino-2-methyl-5-phosphomethylpyrimidine phosphotransferase | ATP + 4-Amino-5-phosphomethyl-2-methylpyrimidine ⇌ ADP + 4-Amino-2-methyl-5-diphosphomethylpyrimidine | cytosol | 2.7.4.7 | peg.117 | -

Genes: peg.312, peg.117